One subsystem of 749219.3 (emmamglass/Bacterial_Pathogens_GENRE_Database), a genome-scale metabolic model of Moraxella catarrhalis RH4: 8 reactions and 8 genes.
The model file names no subsystems; reactions are grouped by the subsystem or pathway that their identifiers have in BiGG, VMH, KEGG or MetaCyc, so a group may be only a fragment of its pathway.
Identifiers like dat:HRM2_15970 are KEGG genes, often of other species, which seem to stand in for this genome's matching genes.

reaction | equation | compartment | EC | gene rule | PMID
Acetyl-CoA hydrolase | H2O + Acetyl-CoA => Acetate + CoA + H+ | cytosol | 3.1.2.1 | dat:HRM2_15970 | -
L-Lactate Dehydrogenase (Ferricytochrome) | L-Lactate + 2 Cytochrome c3+ <=> Pyruvate + 2 H+ + 2 Cytochrome c2+ | cytosol | 1.1.2.3 | mct:MCR_0822 | -
Malate Dehydrogenase (Oxaloacetate Decarboxylating) (Nadp+) | NADP + L-Malate <=> NADPH + CO2 + Pyruvate | cytosol | 1.1.1.40 | mct:MCR_0455 | -
(R)-Lactate:ferricytochrome-c 2-oxidoreductase | 2 Cytochrome c3+ + D-Lactate <=> Pyruvate + 2 H+ + 2 Cytochrome c2+ | cytosol | 1.1.2.4 | mct:MCR_0314 | -
ATP:pyruvate, water phosphotransferase | H2O + ATP + Pyruvate => Phosphate + AMP + Phosphoenolpyruvate + 3 H+ | cytosol | 2.7.9.2 | mct:MCR_1104 | -
(R)-S-Lactoylglutathione methylglyoxal-lyase (isomerizing) | (R)-S-Lactoylglutathione <=> 2-Oxopropanal + GSH | cytosol | 4.4.1.5 | mct:MCR_1434 | -
Glyoxalase Ii | H2O + (R)-S-Lactoylglutathione <=> D-Lactate + GSH + H+ | cytosol | 3.1.2.6 | mct:MCR_1202 | -
Malate Synthase | H2O + Acetyl-CoA + Glyoxalate => CoA + H+ + L-Malate | cytosol | 2.3.3.9, 4.1.3.2 | mct:MCR_1621 | -

Genes: dat:HRM2_15970, mct:MCR_0822, mct:MCR_1434, mct:MCR_0455, mct:MCR_1202, mct:MCR_0314, mct:MCR_1104, mct:MCR_1621

Subsystem: Pyruvate metabolism